Beta-alanine metabolism in Barnesiella intestinihominis YIT 11860
Subsystem of AGORA2 Barnesiella intestinihominis YIT 11860, a genome-scale metabolic model of Barnesiella intestinihominis YIT 11860, version 2.01. It holds 3 reactions and 2 genes.

reaction | equation | compartment | EC | gene rule | PMID
ABUTD: Aminobutyraldehyde Dehydrogenase | 4-Aminobutanal + Water + Nicotinamide adenine dinucleotide -> 4-Aminobutanoate + 2 proton + Nicotinamide adenine dinucleotide - reduced | cytosol | 1.2.1.-, 1.2.1.19, 1.2.1.3 | g.27473.CDS.1075 | -
ABUTR: 4-Aminobutyraldehyde:nad[c]+ oxidoreductase | 4-Aminobutanal + Water + Nicotinamide adenine dinucleotide phosphate <-> 4-Aminobutanoate + 2 proton + Nicotinamide adenine dinucleotide phosphate - reduced | cytosol | 1.2.1.3 | g.27473.CDS.1075 | -
ASP1DC: Aspartate 1-Decarboxylase | L-aspartate + proton -> beta-alanine + Carbon dioxide | cytosol | 4.1.1.11, 4.1.1.15 | 742726.3.1355.peg | -

Genes: g.27473.CDS.1075, 742726.3.1355.peg